DNA replication - Burkholderia cepacia ATCC 25416
KEGG pathway bcep03030
Organism: Burkholderia cepacia ATCC 25416 (Prokaryotes > Bacteria > Betaproteobacteria > Burkholderia)
Derived from the reference map by orthology, which does not show that the pathway is active here.
Class: Genetic Information Processing > Replication and repair

## Genes
- APZ15_08715: DNA polymerase III subunit epsilon [K02342; EC 2.7.7.7]
- APZ15_10125: DNA polymerase III subunit epsilon [K02342; EC 2.7.7.7]
- APZ15_14890: DNA polymerase III subunit epsilon [K02342; EC 2.7.7.7]
- dnaE (APZ15_16915): DNA polymerase III subunit alpha [K02337; EC 2.7.7.7]
- APZ15_14090: DNA polymerase III subunit gamma/tau [K02343; EC 2.7.7.7]
- APZ15_14410: DNA polymerase III subunit delta' [K02341; EC 2.7.7.7]
- APZ15_06855: DNA polymerase III subunit delta [K02340; EC 2.7.7.7]
- APZ15_00160: DNA polymerase III subunit chi [K02339; EC 2.7.7.7]
- APZ15_03845: DNA polymerase III subunit beta [K02338; EC 2.7.7.7]
- APZ15_14300: replicative DNA helicase [K02314; EC 5.6.2.3]
- APZ15_19840: DNA primase [K02316; EC 2.7.7.101]
- APZ15_01750: single-stranded DNA-binding protein [K03111]
- rnhA (APZ15_10130): ribonuclease H [K03469; EC 3.1.26.4]
- APZ15_14995: ribonuclease HII [K03470; EC 3.1.26.4]
- APZ15_19905: DNA polymerase I [K02335; EC 2.7.7.7]
- ligA (APZ15_15090): aromatic ring-opening dioxygenase LigA [K01972; EC 6.5.1.2]
